Glycine and Serine Metabolism in an organism or community that the file does not name
Subsystem of SRR9222105.asm1 (Gibbons-Lab/2021_microbiome_course_data), a genome-scale metabolic model of an organism or community that the file does not name. It holds 10 reactions and 15 genes.
The model file names no subsystems; reactions are grouped by the subsystem or pathway that their identifiers have in BiGG, VMH, KEGG or MetaCyc, so a group may be only a fragment of its pathway.

1. Glycerate kinase, EC 2.7.1.165, 2.7.1.31
   ATP + (R)-Glycerate -> D-Glycerate 2-phosphate + ADP + H+  (cytosol)
   Genes: k141_61_11

2. Homoserine dehydrogenase  NADH   irreversible, EC 1.1.1.3
   L-Aspartate 4-semialdehyde + H+ + NADH -> L-Homoserine + NAD+  (cytosol)
   Genes: k141_4_116

3. Phosphoglycerate dehydrogenase, EC 1.1.1.95
   3-Phospho-D-glycerate + NAD+ -> 3-Phosphohydroxypyruvate + H+ + NADH  (cytosol)
   Genes: k141_30_1 or k141_49_21 or k141_56_75

4. Phosphoserine transaminase, EC 2.6.1.52
   3-Phosphohydroxypyruvate + L-Glutamate -> 2-Oxoglutarate + O-Phospho-L-serine  (cytosol)
   Genes: k141_56_76

5. Phosphoserine phosphatase (L-serine), EC 3.1.3.3
   H2O + O-Phospho-L-serine -> Phosphate + L-Serine  (cytosol)
   Genes: k141_45_15 or k141_45_9 or k141_56_5

6. Glycine hydroxymethyltransferase, reversible, EC 2.1.2.1
   L-Serine + 5,6,7,8-Tetrahydrofolate <-> Glycine + H2O + 5,10-Methylenetetrahydrofolate  (cytosol)
   Genes: k141_30_451 or k141_49_27

7. 4-hydroxy-L-threonine aldolase
   4-Hydroxy-L-threonine <-> Glycolaldehyde + Glycine  (cytosol)

8. L-serine deaminase, EC 4.3.1.15, 4.3.1.17, 4.3.1.19
   L-Serine -> Ammonium + Pyruvate  (cytosol)
   Genes: k141_30_414 or k141_55_17 or k141_61_252

9. D-serine deaminase, EC 4.3.1.18
   D-Serine -> Ammonium + Pyruvate  (cytosol)
   Genes: k141_55_17

10. L-threonine dehydrogenase, EC 1.1.1.103
   NAD+ + L-Threonine -> L-2-Amino-3-oxobutanoate + H+ + NADH  (cytosol)
   Genes: k141_28_20